Eicosanoid metabolism in Homo sapiens
Subsystem of blankName (saracardoso/Metabolic_Models), a genome-scale metabolic model of Homo sapiens. It holds 30 reactions and 32 genes.

- arachidonate + O2 → 12(R)-HPETE in the cytosol. MAR08545 (EC 1.13.11.-), encoded by ALOX12B.
- (13E)-11alpha-hydroxy-9,15-dioxoprost-13-enoate + H+ + NADPH ⇌ NADP+ + prostaglandin E1 in the cytosol. MAR08546, encoded by DHRS4 or CBR1 or CBR3.
- H2O + leukotriene C4 ⇌ glycine + leukotriene F4 in the cytosol. MAR08547, no gene assigned.
- H2O + leukotriene F4 → glutamate + leukotriene E4 in the cytosol. MAR08549, no gene assigned. Closed in the default model.
- GSH + leukotriene A4 → leukotriene C4 in the endoplasmic reticulum. MAR08550 (EC 4.4.1.20), encoded by LTC4S.
- H2O + leukotriene C4 ⇌ glutamate + LTD4 in the endoplasmic reticulum. MAR08548 (EC 2.3.2.2), encoded by GGT5 or GGT1 or GGTLC2 or GGT7 or GGT2P or GGTLC1 or GGT6.
- H2O + LTD4 → glycine + leukotriene E4 in the cytosol. MAR08552, no gene assigned. Closed in the default model.
- arachidonate + H+ + NADPH + O2 → 12-hydroxy-arachidonate + H2O + NADP+ in the endoplasmic reticulum. MAR08554 (EC 1.14.14.1), encoded by CYP2F1.
- arachidonate + H+ + NADPH + O2 → 18-hydroxy-arachidonate + H2O + NADP+ in the endoplasmic reticulum. MAR08555 (EC 1.14.14.1), encoded by CYP4F8.
- arachidonate + H+ + NADPH + O2 → 10-HETE + H2O + NADP+ in the endoplasmic reticulum. MAR08556 (EC 1.14.14.1), encoded by CYP4F12.
- arachidonate + H+ + NADPH + 2 O2 → H2O + NADP+ + prostaglandin H2 in the cytosol. MAR08557 (EC 1.14.99.1), encoded by PTGS2 or PTGS1. Closed in the default model.
- arachidonate + H+ + NADPH + 2 O2 → H2O + NADP+ + prostaglandin H2 in the endoplasmic reticulum. MAR08558 (EC 1.14.99.1), encoded by PTGS2 or PTGS1. Closed in the default model.
- prostaglandin D2 → prostaglandin H2 in the endoplasmic reticulum. MAR08559 (EC 5.3.99.2), encoded by PTGDS or HPGDS. Closed in the default model.
- prostaglandin E2 → prostaglandin H2 in the endoplasmic reticulum. MAR08560 (EC 5.3.99.3), encoded by PTGES3 or PTGES2 or PTGES. Closed in the default model.
- 20-OH-LTB4 + O2 → 20-COOH-LTB4 + H+ + H2O in the endoplasmic reticulum. MAR08561, no gene assigned. Closed in the default model.
- 20-OH-LTB4 + NADPH + 1.5 O2 → 20-COOH-LTB4 + 2 H2O + NADP+ in the endoplasmic reticulum. Cytochrome P450 Leukotriene B4, no gene assigned. PMID 11160764, 2172735, 3001504. Closed in the default model.
- prostaglandin E2 → H2O + prostaglandin A2 in the mitochondria. RE2078M, no gene assigned. PMID 10200320, 234423. Closed in the default model.
- 6,7-dihydro-5-oxo-12-epi-LTB4 + ATP + CoA ⇌ 5-oxo-12(R)-hydroxy-eicosa-(8E,10E,14Z)-trienoyl-CoA + AMP + PPi in the mitochondria. Long-Chain-Fatty-Acid- Coenzyme A Ligase (EC 6.2.1.3), encoded by ACSL4 or ACSL3 or ACSL1 or ACSL6 or ACSL5. PMID 9784915.
- 6,7-dihydro-5-oxo-12-epi-LTB4 + ATP + CoA ⇌ 5-oxo-12(R)-hydroxy-eicosa-(8E,10E,14Z)-trienoyl-CoA + AMP + PPi in the endoplasmic reticulum. Long-Chain-Fatty-Acid- Coenzyme A Ligase (EC 6.2.1.3), encoded by ACSL4 or ACSL3 or SLC27A2 or ACSL1 or ACSL6 or ACSL5. PMID 9784915.
- 6,7-dihydro-5-oxo-12-epi-LTB4 + ATP + CoA ⇌ 5-oxo-12(R)-hydroxy-eicosa-(8E,10E,14Z)-trienoyl-CoA + AMP + PPi in the peroxisome. Long-Chain-Fatty-Acid- Coenzyme A Ligase (EC 6.2.1.3), encoded by ACSL4 or ACSL3 or SLC27A2 or ACSL1 or ACSL6 or ACSL5. PMID 9784915.
- prostaglandin J2 → delta-12-prostaglandin J2 in the endoplasmic reticulum. RE3421R, no gene assigned. PMID 11786541, 8521498. Closed in the default model.
- 10,11-dihydro-12-epi-LTB4 + H+ + NADPH + O2 → 20-OH-10,11-dihydro-LTB4 + H2O + NADP+ in the cytosol. Leukotriene-B4 20-Monooxygenase (EC 1.14.13.30), no gene assigned. PMID 8244977, 9862787.
- H+ + NADPH + O2 + 10,11-dihydro-12-epi-LTB4 → 20-OH-10,11-dihydro-LTB4 + H2O + NADP+ in the endoplasmic reticulum. Leukotriene-B4 20-Monooxygenase (EC 1.14.13.30), encoded by CYP4F22 or CYP4F2 or CYP4F3. PMID 8244977, 9862787.
- 10,11-dihydro-12-epi-LTB4 + ATP + CoA ⇌ 10,11-dihydro-LTB4-CoA + AMP + PPi in the mitochondria. Long-Chain-Fatty-Acid- Coenzyme A Ligase (EC 6.2.1.3), encoded by ACSL4 or ACSL3 or ACSL1 or ACSL6 or ACSL5. PMID 9784915.
- ATP + CoA + 10,11-dihydro-12-epi-LTB4 ⇌ 10,11-dihydro-LTB4-CoA + AMP + PPi in the endoplasmic reticulum. Long-Chain-Fatty-Acid- Coenzyme A Ligase (EC 6.2.1.3), encoded by ACSL4 or ACSL3 or SLC27A2 or ACSL1 or ACSL6 or ACSL5. PMID 9784915.
- 10,11-dihydro-12-epi-LTB4 + ATP + CoA ⇌ 10,11-dihydro-LTB4-CoA + AMP + PPi in the peroxisome. Long-Chain-Fatty-Acid- Coenzyme A Ligase (EC 6.2.1.3), encoded by ACSL4 or ACSL3 or SLC27A2 or ACSL1 or ACSL6 or ACSL5. PMID 9784915.
- 3 arachidonate + 5 H+ + 5 O2- → 3 12-peroxy-(5Z,8Z,10E,14Z)-eicosatetraenoate + 4 H2O in the cytosol. RE3452C, no gene assigned. PMID 2123555.
- 15(S)-HPETE → 15(S)-HEPE + H2O in the cytosol. RE3490C (EC 3.1.2.2), no gene assigned. PMID 11034610. Closed in the default model.
- NAD+ + prostaglandin F2alpha ⇌ H+ + NADH + 15-Keto-Prostaglandin F2A in the cytosol. Formation of 15-Keto-Prostaglandin F2A (EC 1.1.1.141, 1.1.1.196), encoded by HPGD. PMID 21962087.
- H2O + thromboxane A2 ⇌ thromboxane B2 in the cytosol. Formation of Thromboxane B2, no gene assigned. PMID 21962087.

Genes: ALOX12B, DHRS4, CBR1, CBR3, GGT5, GGT1, GGTLC2, GGT7, GGT2P, GGTLC1, GGT6, LTC4S, CYP2F1, CYP4F8, CYP4F12, PTGS2, PTGS1, PTGDS, HPGDS, PTGES3, PTGES2, PTGES, ACSL4, ACSL3, ACSL1, ACSL6, ACSL5, SLC27A2, CYP4F22, CYP4F2, CYP4F3, HPGD